1916228.0 (lanl/friendlyNets): Glycine, serine and threonine metabolism
Organism: Candidatus Gastranaerophilales bacterium HUM_7
15 reactions and 17 genes.
The model file names no subsystems; reactions are grouped by the subsystem or pathway that their identifiers have in BiGG, VMH, KEGG or MetaCyc, so a group may be only a fragment of its pathway.

reaction | equation | compartment | EC | gene rule | PMID
rxn00337_c0: ATP:L-aspartate 4-phosphotransferase | ATP + L-Aspartate ⇌ 4-Phospho-L-aspartate + ADP | cytosol | 2.7.2.4 | DAA94991.1 | -
rxn01643_c0: L-Aspartate-4-semialdehyde:NADP+ oxidoreductase (phosphorylating) | NADPH + H+ + 4-Phospho-L-aspartate → NADP + Phosphate + L-Aspartate4-semialdehyde | cytosol | 1.2.1.11 | DAA92492.1 | -
rxn01301_c0: L-Homoserine:NAD+ oxidoreductase | L-Homoserine + NAD ⇌ NADH + H+ + L-Aspartate4-semialdehyde | cytosol | 1.1.1.3 | DAA92073.1 | -
rxn01302_c0: L-Homoserine:NADP+ oxidoreductase | NADP + L-Homoserine ⇌ NADPH + H+ + L-Aspartate4-semialdehyde | cytosol | 1.1.1.3 | DAA92073.1 | -
rxn01300_c0: ATP:L-homoserine O-phosphotransferase | ATP + L-Homoserine → O-Phospho-L-homoserine + ADP + H+ | cytosol | 2.7.1.39 | DAA91543.1 | -
rxn01069_c0: O-phospho-L-homoserine phosphate-lyase (adding water;L-threonine-forming) | H2O + O-Phospho-L-homoserine → Phosphate + L-Threonine | cytosol | 4.2.3.1, 4.2.99.2 | DAA92071.1 | -
rxn06377_c0: glycine:lipoylprotein oxidoreductase (decarboxylating and acceptor-aminomethylating) | Lipoylprotein + Glycine + H+ → S-Aminomethyldihydrolipoylprotein + CO2 | cytosol | 1.4.4.2 | DAA91552.1 or DAA93110.1 | -
rxn06600_c0: S-aminomethyldihydrolipoylprotein:(6S)-tetrahydrofolate aminomethyltransferase (ammonia-forming) | Tetrahydrofolate + S-Aminomethyldihydrolipoylprotein → Dihydrolipolprotein + NH3 + 5-10-Methylenetetrahydrofolate | cytosol | 2.1.2.10 | DAA93111.1 and DAA93112.1 | -
rxn00692_c0: 5,10-Methylenetetrahydrofolate:glycine hydroxymethyltransferase | 5-10-Methylenetetrahydrofolate + H2O + Glycine ⇌ Tetrahydrofolate + L-Serine | cytosol | 2.1.2.1 | DAA93662.1 | -
rxn00165_c0: L-serine ammonia-lyase | L-Serine → NH3 + Pyruvate | cytosol | 4.2.1.13, 4.3.1.17, 4.3.1.19 | DAA91570.1 and DAA91569.1 | -
rxn15167_c0: L-serine hydro-lyase (adding homocysteine; L-cystathionine-forming) | L-Serine + Homocysteine → (2R)-2-azaniumyl-4-{[(2R)-2-azaniumyl-2-carboxylatoethyl]sulfanyl}butanoate + H2O | cytosol | 4.2.1.22 | - | -
rxn01101_c0: 3-Phospho-D-glycerate:NAD+ 2-oxidoreductase | NAD + 3-Phosphoglycerate ⇌ 3-Phosphonooxypyruvate + NADH + H+ | cytosol | 1.1.1.95 | DAA92067.1 | -
rxn10770_c0: choline dehydrogenase | Choline + NAD ⇌ Betaine aldehyde + NADH + H+ | cytosol | 1.1.1.1 | DAA95122.1 or DAA95184.1 or DAA93673.1 | -
rxn00274_c0: Acetyl-CoA:glycine C-acetyltransferase | Acetyl-CoA + Glycine → L-2-Amino-acetoacetate + CoA | cytosol | 2.3.1.29 | DAA93519.1 | -
rxn00599_c0: Succinyl-CoA:glycine C-succinyl-transferase(decarboxylating) | Glycine + H+ + Succinyl-CoA → CoA + CO2 + 5-Aminolevulinate | cytosol | 2.3.1.37 | - | -

Genes: DAA91570.1, DAA91569.1, DAA94991.1, DAA93662.1, DAA92073.1, DAA92492.1, DAA91543.1, DAA92071.1, DAA91552.1, DAA93110.1, DAA92067.1, DAA93111.1, DAA93112.1, DAA95122.1, DAA95184.1, DAA93673.1, DAA93519.1